Pathway: Selenocompound metabolism - Pseudomonas putida ND6
KEGG pathway ppi00450
Organism: Pseudomonas putida ND6 (Prokaryotes > Bacteria > other Gammaproteobacteria > Pseudomonas)
Derived from the reference map by orthology, which does not show that the pathway is active here.
Class: Metabolism > Metabolism of other amino acids

Reactions:
- Hydrogen selenide => Selenophosphoric acid. ATP + Hydrogen selenide + H2O <=> AMP + Selenophosphoric acid + Orthophosphate (R03595, EC 2.7.9.3). Catalysed by selenide, water dikinase: YSA_06725.
- L-Seryl-tRNA(Sec) + Selenophosphoric acid => L-Selenocysteinyl-tRNA(Sec). L-Seryl-tRNA(Sec) + Selenophosphoric acid <=> L-Selenocysteinyl-tRNA(Sec) + Orthophosphate (R08219, EC 2.9.1.1). Catalysed by L-seryl-tRNA(Ser) seleniumtransferase: YSA_06005.
- Selenate => Adenylyl selenate. ATP + Selenate <=> Diphosphate + Adenylyl selenate (R04929, EC 2.7.7.4). Catalysed by bifunctional enzyme CysN/CysC: YSA_03056; sulfate adenylyltransferase subunit 2: YSA_03057.
- Se-Methyl-L-selenocysteine => Methaneselenol. Se-Methyl-L-selenocysteine + H2O <=> Pyruvate + Ammonia + Methaneselenol (R09366, EC 4.4.1.1). Catalysed by cystathionine gamma-lyase: YSA_07716.
- L-Selenocysteine => L-Selenocystathionine. O-Phosphorylhomoserine + L-Selenocysteine <=> L-Selenocystathionine + Orthophosphate (R04944, EC 2.5.1.48). Catalysed by cystathionine gamma-synthase: YSA_06392.
- L-Selenocystathionine => Selenohomocysteine. L-Selenocystathionine + H2O <=> Selenohomocysteine + Ammonia + Pyruvate (R04941, EC 4.4.1.13). Catalysed by cysteine-S-conjugate beta-lyase: YSA_08126.
- Selenohomocysteine => L-Selenomethionine. Selenohomocysteine + 5-Methyltetrahydropteroyltri-L-glutamate <=> L-Selenomethionine + Tetrahydropteroyltri-L-glutamate (R09365, EC 2.1.1.13, 2.1.1.14). Catalysed by 5-methyltetrahydrofolate--homocysteine methyltransferase: YSA_01079; 5-methyltetrahydropteroyltriglutamate--homocysteine methyltransferase: YSA_03213, YSA_09702.
- L-Selenomethionine => Methaneselenol. L-Selenomethionine + H2O <=> Methaneselenol + Ammonia + 2-Oxobutanoate (R04770, EC 4.4.1.1, 4.4.1.11). Catalysed by cystathionine gamma-lyase: YSA_07716; methionine-gamma-lyase: YSA_03044.
- L-Selenomethionine => Selenomethionyl-tRNA(Met). ATP + L-Selenomethionine + tRNA(Met) <=> AMP + Diphosphate + Selenomethionyl-tRNA(Met) (R04773, EC 6.1.1.10). Catalysed by methionyl-tRNA synthetase: YSA_07273.
- L-Selenocysteine => L-Selenocystathionine. O-Succinyl-L-homoserine + L-Selenocysteine <=> L-Selenocystathionine + Succinate (R04946, EC 2.5.1.48). Catalysed by cystathionine gamma-synthase: YSA_06392.
